Organism: Escherichia coli (strain ATCC 8739 / DSM 1576 / Crooks)
Category: Metabolite Pathway / Metabolic
Propagated by homology from SMP0641508

## Description
Phospholipids are membrane components in E. coli. The major phospholipids of E. coli are phosphatidylethanolamine, phosphatidylglycerol, and cardiolipin. All phospholipids contain sn-glycerol-3-phosphate esterified with fatty acids at the sn-1 and sn-2 positions. The reaction starts from a glycerone phosphate (dihydroxyacetone phosphate) produced in glycolysis. The glycerone phosphate is transformed into an sn-glycerol 3-phosphate (glycerol 3 phosphate) by NADPH-driven glycerol-3-phosphate dehydrogenase. sn-Glycerol 3-phosphate is transformed to a 1-acyl-sn-glycerol 3-phosphate (lysophosphatidic acid). This can be achieved by an sn-glycerol-3-phosphate acyltransferase that interacts either with a long-chain acyl-CoA or with an acyl-[acp]. The 1-acyl-sn-glycerol 3-phosphate is transformed into a 1,2-diacyl-sn-glycerol 3-phosphate (phosphatidic acid) through a 1-acylglycerol-3-phosphate O-acyltransferase. This compound is then converted into a CPD-diacylglycerol through a CTP phosphatidate cytididyltransferase. CPD-diacylglycerol can be transformed either into an L-1-phosphatidylserine or an L-1-phosphatidylglycerol-phosphate through a phosphatidylserine synthase or a phosphatidylglycerophosphate synthase, respectively. The L-1-phosphatidylserine transforms into L-1-phosphatidylethanolamine through a phosphatidylserine decarboxylase. On the other hand, L-1-phosphatidylglycerol-phosphate gets transformed into an L-1-phosphatidyl-glycerol through a phosphatidylglycerophosphatase. These 2 products combine to produce a cardiolipin and an ethanolamine. The L-1 phosphatidyl-glycerol can also interact with cardiolipin synthase resulting in a glycerol and a cardiolipin.

## References
PMID 8041620, PMID 9278503, PMID 16738553, PMID 10074094, PMID 6251087, PMID 6997313, PMID 1557036, PMID 2995358, PMID 2002065, PMID 9205837, PMID 3042771, PMID 7610040, PMID 2846511, PMID 8940025, PMID 9097039, PMID 2846510, PMID 8905232

Pathway: Cardiolipin Biosynthesis CL(17:0cycw7/15:0cycw5/17:0cycw7/14:0) (SMP0669347)